# RNA polymerase - Lacticaseibacillus rhamnosus ATCC 8530
KEGG pathway lra03020
Organism: Lacticaseibacillus rhamnosus ATCC 8530 (Prokaryotes > Bacteria > Bacilli > Lacticaseibacillus)
The steps and any description are KEGG's general ones. This genome's genes are matched to them by orthology.
Class: Genetic Information Processing > Transcription

## Genes
* rpoA (LRHK_2474): DNA-directed RNA polymerase, alpha subunit [K03040; EC 2.7.7.6]
* rpoB (LRHK_2512): DNA-directed RNA polymerase, beta subunit [K03043; EC 2.7.7.6]
* rpoC (LRHK_2511): DNA-directed RNA polymerase, beta' subunit [K03046; EC 2.7.7.6]
* rpoE (LRHK_2663): DNA-directed RNA polymerase subunit delta [K03048]
* rpoZ (LRHK_1644): DNA-directed RNA polymerase, omega subunit [K03060; EC 2.7.7.6]
